97253.0 (lanl/friendlyNets): Reactions with no subsystem (part 1 of 2)
Organism: Eubacterium plexicaudatum
256 reactions and 333 genes.

1. FACOAL160(ISO), EC 6.2.1.3
   fa6 + ATP + CoA -> AMP + fa6coa + PPi  (cytosol)
   Genes: KAI4447425.1

2. isohexadecanoyl-lipoteichoic acid synthesis (n=24), linked, unsubstituted, EC 2.7.8.12
   24 CDPglycerol + Diglucosyl-1,2 diisohexadecanoylglycerol <-> Isohexadecanoyllipoteichoic acid (n=24), linked, unsubstituted + 24 CMP + 24 H+  (cytosol)
   Genes: KAI4448819.1

3. DNA replication
   -> DNA replication  (cytosol)
   Genes: KAI4450160.1 or ((KAI4447763.1 or KAI4447762.1) and (KAI4451049.1 or KAI4451050.1 or KAI4451048.1) and (KAI4445795.1 or KAI4447553.1 or KAI4451023.1) and (KAI4452431.1 or KAI4452429.1 or KAI4452433.1 or KAI4445234.1 or KAI4452427.1 or KAI4445235.1 or KAI4447217.1 or KAI4450444.1 or KAI4451391.1 or KAI4452430.1 or KAI4452432.1 or KAI4452428.1) and (KAI4445979.1 or KAI4448935.1 or KAI4452291.1 or KAI4450053.1 or KAI4450287.1 or KAI4450052.1 or KAI4448934.1 or KAI4446057.1 or KAI4450288.1 or KAI4449984.1) and KAI4447592.1 and KAI4451044.1 and KAI4450186.1 and (KAI4448915.1 or KAI4446557.1 or KAI4450107.1 or KAI4452499.1 or KAI4451114.1 or KAI4450106.1 or KAI4451385.1 or KAI4452498.1) and (KAI4446836.1 or KAI4446835.1) and KAI4446948.1 and KAI4451043.1 and KAI4447593.1 and (KAI4450625.1 or KAI4451047.1) and (KAI4448006.1 or KAI4447339.1) and KAI4451075.1 and KAI4450980.1) or KAI4448916.1 or KAI4448050.1 or KAI4448051.1 or KAI4448049.1

4. biomass
   0.00719528 Calomide + 0.00719528 Mn2+ + 0.0251172 Phosphatidylglycerol dioctadecanoyl + 0.00309563 Stearoyllipoteichoic acid (n=24), linked, glucose substituted + 0.00719528 Heme + 0.0251172 Stearoylcardiolipin (B. subtilis) + 0.00309563 Stearoyllipoteichoic acid (n=24), linked, N-acetyl-D-glucosamine + 0.00309563 tcam + 0.00309563 Stearoyllipoteichoic acid (n=24), linked, D-alanine substituted + 0.00719528 Cl- + 0.00719528 Pyridoxal phosphate + 0.00719528 2-Demethylmenaquinone 8 + 0.0116907 dGTP + 0.00719528 S-Adenosyl-L-methionine + 0.409331 Glycine + 0.176189 L-Phenylalanine + RNA transcription + Protein biosynthesis + 0.00719528 Siroheme + 0.161028 L-Proline + 0.00719528 Tetrahydrofolate + 0.00719528 FAD + 0.0544956 L-Tryptophan + 0.0151845 TTP + 0.0424026 GTP + 0.00309563 glycerol teichoic acid (n=45), linked, unsubstituted + 0.11104 L-Tyrosine + 0.186842 L-Threonine + 0.00309563 Stearoyllipoteichoic acid (n=24), linked, unsubstituted + 0.267561 L-Alanine + 0.00719528 Sulfate + 0.0261242 CTP + 0.261005 L-Glutamine + 0.0251172 phosphatidylethanolamine dioctadecanoyl + 41.2914 ATP + 0.00719528 NADP + 0.056954 L-Cysteine + 0.00719528 Fe2+ + 0.00719528 BIOT + 0.193398 L-Arginine + 0.00719528 Putrescine + 0.34746 L-Leucine + 0.00719528 UDP-N-acetylglucosamine + 0.00719528 CoA + 0.00719528 ACP + 0.00719528 Spermidine + 0.148326 L-Aspartate + 0.00719528 TPP + 0.00309563 glycerol teichoic acid (n=45), linked, D-ala substituted + 0.00719528 Mg + 0.00309563 Bactoprenyl diphosphate + 0.00719528 NAD + DNA replication + 0.261005 L-Glutamate + 0.00309563 Peptidoglycan polymer (n subunits) + 0.0151845 dATP + 0.00719528 FMN + 0.00719528 Ca2+ + 0.00719528 K+ + 0.216753 L-Serine + 0.00719528 GSH + 0.00719528 Zn2+ + 0.00719528 Menaquinone 8 + 0.307716 L-Valine + 0.148326 L-Asparagine + 41.257 H+ + 0.0819482 L-Histidine + 0.113498 L-Methionine + 0.0116907 dCTP + 0.00719528 Riboflavin + 0.270429 L-Isoleucine + 0.0282247 UTP + 0.00719528 5-Methyltetrahydrofolate + 0.00719528 fe3 + 0.323695 L-Lysine + 0.00719528 10-Formyltetrahydrofolate + 0.00309563 glycerol teichoic acid (n=45), linked, glucose substituted + 0.00719528 Ubiquinone-8 + 0.00719528 Co2+ + 0.00719528 Cu2+ -> 0.00719528 Cobinamide + 0.00719528 apo-ACP + 0.00719528 Dimethylbenzimidazole + Biomass + 41.2498 Phosphate + 41.257 ADP + 0.0123825 Peptidoglycan polymer (n-1 subunits) + 45.354 H2O + 0.184897 PPi  (cytosol)

5. Teichoic acid (glucose substituted) export, EC 3.6.3.40
   Prenol-45n teichoic acid-glucose substituted + Peptidoglycan polymer (n-1 subunits) <-> glycerol teichoic acid (n=45), linked, glucose substituted + H+ + Undecaprenylphosphate  (cytosol)
   Genes: (KAI4452781.1 or KAI4445624.1 or KAI4447399.1 or KAI4446228.1 or KAI4452780.1 or KAI4447400.1 or KAI4446251.1 or KAI4447902.1 or KAI4452825.1 or KAI4448325.1 or KAI4452588.1 or KAI4448532.1 or KAI4449496.1 or KAI4446227.1 or KAI4445997.1 or KAI4445996.1 or KAI4448211.1 or KAI4445623.1 or KAI4452546.1 or KAI4448794.1 or KAI4447510.1) and (KAI4446249.1 or KAI4448212.1 or KAI4446250.1 or KAI4448326.1 or KAI4445995.1 or KAI4445622.1)

6. Teichoic acid (unsubstituted) export, EC 3.6.3.40
   Prenol-45n teichoic acid + Peptidoglycan polymer (n-1 subunits) <-> glycerol teichoic acid (n=45), linked, unsubstituted + H+ + Undecaprenylphosphate  (cytosol)
   Genes: (KAI4452781.1 or KAI4445624.1 or KAI4447399.1 or KAI4446228.1 or KAI4452780.1 or KAI4447400.1 or KAI4446251.1 or KAI4447902.1 or KAI4452825.1 or KAI4448325.1 or KAI4452588.1 or KAI4448532.1 or KAI4449496.1 or KAI4446227.1 or KAI4445997.1 or KAI4445996.1 or KAI4448211.1 or KAI4445623.1 or KAI4452546.1 or KAI4448794.1 or KAI4447510.1) and (KAI4446249.1 or KAI4448212.1 or KAI4446250.1 or KAI4448326.1 or KAI4445995.1 or KAI4445622.1)

7. Teichoic acid (D-alanine substituted) export, EC 3.6.3.40
   Prenol-45n teichoic acid-alanine substituted + Peptidoglycan polymer (n-1 subunits) <-> glycerol teichoic acid (n=45), linked, D-ala substituted + H+ + Undecaprenylphosphate  (cytosol)
   Genes: (KAI4452781.1 or KAI4445624.1 or KAI4447399.1 or KAI4446228.1 or KAI4452780.1 or KAI4447400.1 or KAI4446251.1 or KAI4447902.1 or KAI4452825.1 or KAI4448325.1 or KAI4452588.1 or KAI4448532.1 or KAI4449496.1 or KAI4446227.1 or KAI4445997.1 or KAI4445996.1 or KAI4448211.1 or KAI4445623.1 or KAI4452546.1 or KAI4448794.1 or KAI4447510.1) and (KAI4446249.1 or KAI4448212.1 or KAI4446250.1 or KAI4448326.1 or KAI4445995.1 or KAI4445622.1)

8. Peptidoglycan subunit synthesis
   Undecaprenyl-diphospho-N-acetylmuramoyl--N-acetylglucosamine-L-ala-D-glu-meso-2-6-diaminopimeloyl-D-ala-D-ala + Peptidoglycan polymer (n-1 subunits) <-> Bactoprenyl diphosphate + Peptidoglycan polymer (n subunits)  (cytosol)
   Genes: KAI4451483.1 or KAI4449241.1 or KAI4449242.1 or KAI4449801.1

9. aminopeptidase, EC 3.4.13.18
   gly-asp-L + H2O <-> Glycine + L-Aspartate  (cytosol)
   Genes: KAI4451568.1 or KAI4451816.1

10. Gly-Phe aminopeptidase, EC 3.4.11.2
   Gly-Phe + H2O <-> L-Phenylalanine + Glycine  (cytosol)
   Genes: KAI4451568.1 or KAI4451816.1

11. aminopeptidase, EC 3.4.13.18
   H2O + L-alanylglycine <-> L-Alanine + Glycine  (cytosol)
   Genes: KAI4451568.1 or KAI4451816.1

12. Gly-Try aminopeptidase, EC 3.4.11.2
   Gly-Tyr + H2O <-> L-Tyrosine + Glycine  (cytosol)
   Genes: KAI4451568.1 or KAI4451816.1

13. aminopeptidase, EC 3.4.13.18
   Gly-Gln + H2O <-> Glycine + L-Glutamine  (cytosol)
   Genes: KAI4451568.1 or KAI4451816.1

14. Gly-Cys aminopeptidase, EC 3.4.11.2
   Gly-Cys + H2O <-> Glycine + L-Cysteine  (cytosol)
   Genes: KAI4451568.1 or KAI4451816.1

15. methionyl aminopeptidase
   gly-glu-L + H2O <-> L-Glutamate + Glycine  (cytosol)
   Genes: KAI4451568.1 or KAI4451816.1

16. 10-Formyltetrahydrofolate:L-glutamate ligase (ADP-forming), EC 6.3.2.12, 6.3.2.17
   10-Formyltetrahydrofolate + ATP + L-Glutamate -> 10-Formyl-THF-L-glutamate + ADP + Phosphate + H+  (cytosol)
   Genes: KAI4445663.1 and KAI4445663.1

17. methionyl aminopeptidase
   H2O + ala-L-glu-L <-> L-Glutamate + L-Alanine  (cytosol)
   Genes: KAI4451568.1 or KAI4451816.1

18. methionyl aminopeptidase
   H2O + ala-L-Thr-L <-> L-Threonine + L-Alanine  (cytosol)
   Genes: KAI4451568.1 or KAI4451816.1

19. aminopeptidase, EC 3.4.13.18
   Ala-Gln + H2O <-> L-Alanine + L-Glutamine  (cytosol)
   Genes: KAI4451568.1 or KAI4451816.1

20. aminopeptidase, EC 3.4.13.18
   H2O + ala-L-asp-L <-> L-Alanine + L-Aspartate  (cytosol)
   Genes: KAI4451568.1 or KAI4451816.1

21. aminopeptidase, EC 3.4.13.18
   Ala-His + H2O <-> L-Alanine + L-Histidine  (cytosol)
   Genes: KAI4451568.1 or KAI4451816.1

22. methionyl aminopeptidase
   met-L-ala-L + H2O + H+ <-> L-Alanine + L-Methionine  (cytosol)
   Genes: KAI4451568.1 or KAI4451816.1

23. aminopeptidase, EC 3.4.13.18
   H2O + Gly-Met <-> Glycine + L-Methionine  (cytosol)
   Genes: KAI4451568.1 or KAI4451816.1

24. Gly-Leu aminopeptidase, EC 3.4.11.2
   Gly-Leu + H2O <-> Glycine + L-Leucine  (cytosol)
   Genes: KAI4451568.1 or KAI4451816.1

25. methionyl aminopeptidase
   H2O + gly-asn-L <-> Glycine + L-Asparagine  (cytosol)
   Genes: KAI4451568.1 or KAI4451816.1

26. Lysophospholipase L1 (2-acylglycerophosphoethanolamine, n-C16:1) (periplasm), EC 3.1.1.5
   1-Acyl-sn-glycero-3-phosphoethanolamine hexadec-9-enoyl + H2O <-> Glycerophosphoethanolamine + hexadecenoate + H+  (cytosol)
   Genes: KAI4445805.1 or KAI4448592.1 or KAI4450065.1 or KAI4448098.1

27. Lysophospholipase L2 (2-acylglycerophosphoethanolamine, n-C12:0), EC 3.1.1.5
   2-Acyl-sn-glycero-3-phosphoethanolamine dodecanoyl + H2O <-> H+ + Glycerophosphoethanolamine + ddca  (cytosol)
   Genes: KAI4445805.1 or KAI4448592.1 or KAI4450065.1 or KAI4448098.1

28. Lysophospholipase L1 (2-acylglycerophosphoethanolamine, n-C18:1) (periplasm), EC 3.1.1.5
   L-2-Lysophosphatidylethanolamine + H2O <-> H+ + Glycerophosphoethanolamine + octadecenoate  (cytosol)
   Genes: KAI4445805.1 or KAI4448592.1 or KAI4450065.1 or KAI4448098.1

29. Lysophospholipase L2 (2-acylglycerophosphoethanolamine, n-C16:0), EC 3.1.1.5
   2-Acyl-sn-glycero-3-phosphoethanolamine (n-C16:0) + H2O <-> Palmitate + H+ + Glycerophosphoethanolamine  (cytosol)
   Genes: KAI4445805.1 or KAI4448592.1 or KAI4450065.1 or KAI4448098.1

30. Lysophospholipase L1 (2-acylglycerophosphotidate, n-C16:0) (periplasm), EC 3.1.1.5
   1-hexadecanoyl-sn-glycerol 3-phosphate + H2O <-> 2 H+ + Glycerol-3-phosphate + Palmitate  (cytosol)
   Genes: KAI4445805.1 or KAI4448592.1 or KAI4450065.1 or KAI4448098.1

31. isopentadecanoyl-CDPdiacylglycerol:sn-glycerol-3-phosphate 3-phosphatidyltransferase, EC 2.7.8.5
   Glycerol-3-phosphate + CDP-1,2-diisopentadecanoylglycerol <-> Diisopentadecanoylphosphatidylglycerophosphate + CMP  (cytosol)
   Genes: KAI4447129.1

32. Lysophospholipase L2 (2-acylglycerophosphotidate, n-C12:0), EC 3.1.1.5
   2-dodecanoyl-sn-glycerol 3-phosphate + H2O <-> ddca + 2 H+ + Glycerol-3-phosphate  (cytosol)
   Genes: KAI4445805.1 or KAI4448592.1 or KAI4450065.1 or KAI4448098.1

33. Lysophospholipase L1 (2-acylglycerophosphotidate, n-C12:0) (periplasm), EC 3.1.1.5
   1-dodecanoyl-sn-glycerol 3-phosphate + H2O <-> H+ + Glycerol-3-phosphate + ddca  (cytosol)
   Genes: KAI4445805.1 or KAI4448592.1 or KAI4450065.1 or KAI4448098.1

34. Lysophospholipase L2 (2-acylglycerophosphotidate, n-C18:1), EC 3.1.1.5
   2-octadec-11-enoyl-sn-glycerol 3-phosphate + H2O <-> octadecenoate + 2 H+ + Glycerol-3-phosphate  (cytosol)
   Genes: KAI4445805.1 or KAI4448592.1 or KAI4450065.1 or KAI4448098.1

35. Lysophospholipase L1 (2-acylglycerophosphotidate, n-C18:1) (periplasm), EC 3.1.1.5
   1-octadec-11-enoyl-sn-glycerol 3-phosphate + H2O <-> 2 H+ + Glycerol-3-phosphate + octadecenoate  (cytosol)
   Genes: KAI4445805.1 or KAI4448592.1 or KAI4450065.1 or KAI4448098.1

36. anteisopentadecanoyl-CDPdiacylglycerol:sn-glycerol-3-phosphate 3-phosphatidyltransferase, EC 2.7.8.5
   Glycerol-3-phosphate + CDP-1,2-dianteisopentadecanoylglycerol <-> Dianteisopentadecanoylphosphatidylglycerophosphate + CMP  (cytosol)
   Genes: KAI4447129.1

37. Phosphatidylglycerol synthase (n-C16:0), EC 2.7.8.5
   CDP-1,2-dihexadecanoylglycerol + Glycerol-3-phosphate <-> Phosphatidylglycerophosphate dihexadecanoyl + CMP  (cytosol)
   Genes: KAI4447129.1

38. Phosphatidylglycerol synthase (n-C18:1), EC 2.7.8.5
   CDP-1,2-dioctadec-11-enoylglycerol + Glycerol-3-phosphate <-> Phosphatidylglycerophosphate dioctadec-11-enoyl + CMP  (cytosol)
   Genes: KAI4447129.1

39. Lysophospholipase L2 (2-acylglycerophosphotidate, n-C18:0), EC 3.1.1.5
   2-octadecanoyl-sn-glycerol 3-phosphate + H2O <-> ocdca + 2 H+ + Glycerol-3-phosphate  (cytosol)
   Genes: KAI4445805.1 or KAI4448592.1 or KAI4450065.1 or KAI4448098.1

40. Lysophospholipase L1 (2-acylglycerophosphotidate, n-C18:0) (periplasm), EC 3.1.1.5
   1-octadecanoyl-sn-glycerol 3-phosphate + H2O <-> H+ + Glycerol-3-phosphate + ocdca  (cytosol)
   Genes: KAI4445805.1 or KAI4448592.1 or KAI4450065.1 or KAI4448098.1

41. isohexadecanoyl-CDPdiacylglycerol:sn-glycerol-3-phosphate 3-phosphatidyltransferase, EC 2.7.8.5
   Glycerol-3-phosphate + CDP-1,2-diisohexadecanoylglycerol <-> Diisohexadecanoylphosphatidylglycerophosphate + CMP  (cytosol)
   Genes: KAI4447129.1

42. Lysophospholipase L2 (2-acylglycerophosphotidate, n-C16:1), EC 3.1.1.5
   2-hexadec-9-enoyl-sn-glycerol 3-phosphate + H2O <-> 2 H+ + Glycerol-3-phosphate + hexadecenoate  (cytosol)
   Genes: KAI4445805.1 or KAI4448592.1 or KAI4450065.1 or KAI4448098.1

43. glycerol-3-phosphate acyltransferase (C12:0), EC 2.3.1.15
   Glycerol-3-phosphate + Dodecanoyl-ACP -> ACP + 1-dodecanoyl-sn-glycerol 3-phosphate  (cytosol)
   Genes: KAI4445655.1 or KAI4448008.1 or KAI4449407.1 or KAI4447426.1

44. acyl-[acyl-carrier-protein] synthetase  (n-C16:1), EC 6.2.1.20
   ATP + ACP + hexadecenoate -> Hexadecenoyl-ACP + PPi + AMP + 2 H+  (cytosol)
   Genes: KAI4445655.1 or KAI4448008.1 or KAI4449407.1 or KAI4447426.1

45. laurate-[acyl-carrier-protein] ligase, EC 6.2.1.20
   ATP + ddca + ACP -> PPi + AMP + H+ + Dodecanoyl-ACP  (cytosol)
   Genes: KAI4445655.1 or KAI4448008.1 or KAI4449407.1 or KAI4447426.1

46. acyl-[acyl-carrier-protein] synthetase  (n-C14:1), EC 6.2.1.20
   ATP + ACP + tetradecenoate -> PPi + AMP + 2 H+ + Tetradecenoyl-ACP  (cytosol)
   Genes: KAI4445655.1 or KAI4448008.1 or KAI4449407.1 or KAI4447426.1

47. glycerol-3-phosphate acyltransferase (C14:1), EC 2.3.1.15
   Tetradecenoyl-ACP + 2 H+ + Glycerol-3-phosphate -> ACP + 1-tetradec-7-enoyl-sn-glycerol 3-phosphate  (cytosol)
   Genes: KAI4445655.1 or KAI4448008.1 or KAI4449407.1 or KAI4447426.1

48. Lysophospholipase L1 (2-acylglycerophosphotidate, n-C14:1) (periplasm), EC 3.1.1.5
   1-tetradec-7-enoyl-sn-glycerol 3-phosphate + H2O -> tetradecenoate + 2 H+ + Glycerol-3-phosphate  (cytosol)
   Genes: KAI4445805.1 or KAI4448592.1 or KAI4450065.1 or KAI4448098.1

49. Phosphatidylglycerol synthase (n-C18:0), EC 2.7.8.5
   Glycerol-3-phosphate + CDP-1,2-dioctadecanoylglycerol <-> Phosphatidylglycerophosphate dioctadecanoyl + CMP  (cytosol)
   Genes: KAI4447129.1

50. phosphatidylglycerol phosphate phosphatase (n-C18:0), EC 3.1.3.27
   H2O + Phosphatidylglycerophosphate dioctadecanoyl -> Phosphate + H+ + Phosphatidylglycerol dioctadecanoyl  (cytosol)

51. stearoyl-cardiolipin synthase
   2 Phosphatidylglycerol dioctadecanoyl -> Glycerol + Stearoylcardiolipin (B. subtilis)  (cytosol)

52. Lysophospholipase L2 (2-acylglycerophosphotidate, n-C16:0), EC 3.1.1.5
   2-hexadecanoyl-sn-glycerol 3-phosphate + H2O <-> 2 H+ + Glycerol-3-phosphate + Palmitate  (cytosol)
   Genes: KAI4445805.1 or KAI4448592.1 or KAI4450065.1 or KAI4448098.1

53. Phosphatidylglycerol synthase (n-C14:1), EC 2.7.8.5
   Glycerol-3-phosphate + CDP-1,2-ditetradec-7-enoylglycerol <-> Phosphatidylglycerophosphate ditetradec-7-enoyl + CMP  (cytosol)
   Genes: KAI4447129.1

54. Lysophospholipase L2 (2-acylglycerophosphotidate, n-C14:0), EC 3.1.1.5
   2-tetradecanoyl-sn-glycerol 3-phosphate + H2O <-> 2 H+ + Glycerol-3-phosphate + Myristic acid  (cytosol)
   Genes: KAI4445805.1 or KAI4448592.1 or KAI4450065.1 or KAI4448098.1

55. Glycerophosphodiester phosphodiesterase (Glycerophosphoserine), EC 3.1.4.46
   Glycerophosphoserine + H2O <-> L-Serine + H+ + Glycerol-3-phosphate  (cytosol)
   Genes: KAI4445592.1 or KAI4452606.1 or KAI4449973.1 or KAI4448099.1 or KAI4445593.1 or KAI4452605.1

56. isohexadecanoyl-CDPdiacylglycerol-serine O-phosphatidyltransferase, EC 2.7.8.8
   CDP-1,2-diisohexadecanoylglycerol + L-Serine -> Diisohexadecanoylphosphatidylserine + CMP + 2 H+  (cytosol)
   Genes: KAI4448155.1

57. isohexadecanoyl-phosphatidylserine decarboxylase, EC 4.1.1.65
   2 H+ + Diisohexadecanoylphosphatidylserine -> Diisohexadecanoylphosphatidylethanolamine + CO2  (cytosol)
   Genes: KAI4448154.1

58. isotetradecanoyl-CDPdiacylglycerol-serine O-phosphatidyltransferase, EC 2.7.8.8
   CDP-1,2-diisotetradecanoylglycerol + L-Serine -> Diisotetradecanoylphosphatidylserine + CMP + 2 H+  (cytosol)
   Genes: KAI4448155.1

59. isotetradecanoyl-phosphatidylserine decarboxylase, EC 4.1.1.65
   2 H+ + Diisotetradecanoylphosphatidylserine -> Diisotetradecanoylphosphatidylethanolamine + CO2  (cytosol)
   Genes: KAI4448154.1

60. Phosphatidylserine syntase (n-C14:0), EC 2.7.8.8
   CDP-1,2-ditetradecanoylglycerol + L-Serine -> phosphatidylserine ditetradecanoyl + CMP + 2 H+  (cytosol)
   Genes: KAI4448155.1

61. Phosphatidylserine decarboxylase (n-C14:0), EC 4.1.1.65
   2 H+ + phosphatidylserine ditetradecanoyl -> phosphatidylethanolamine ditetradecanoyl + CO2  (cytosol)
   Genes: KAI4448154.1

62. Phosphatidylserine syntase (n-C16:1), EC 2.7.8.8
   CDP-1,2-dihexadec-9-enoylglycerol + L-Serine -> phosphatidylserine dihexadec-9-enoyl + CMP + 2 H+  (cytosol)
   Genes: KAI4448155.1

63. Phosphatidylserine decarboxylase (n-C16:1), EC 4.1.1.65
   2 H+ + phosphatidylserine dihexadec-9-enoyl -> phosphatidylethanolamine dihexadec-9enoyl + CO2  (cytosol)
   Genes: KAI4448154.1

64. anteisopentadecanoyl-CDPdiacylglycerol-serine O-phosphatidyltransferase, EC 2.7.8.8
   CDP-1,2-dianteisopentadecanoylglycerol + L-Serine -> Dianteisopentadecanoylphosphatidylserine + CMP + 2 H+  (cytosol)
   Genes: KAI4448155.1

65. anteisopentadecanoyl-phosphatidylserine decarboxylase, EC 4.1.1.65
   2 H+ + Dianteisopentadecanoylphosphatidylserine -> Dianteisopentadecanoylphosphatidylethanolamine + CO2  (cytosol)
   Genes: KAI4448154.1

66. anteisoheptadecanoyl-CDPdiacylglycerol-serine O-phosphatidyltransferase, EC 2.7.8.8
   CDP-1,2-dianteisoheptadecanoylglycerol + L-Serine -> Dianteisoheptadecanoylphosphatidylserine + CMP + 2 H+  (cytosol)
   Genes: KAI4448155.1

67. anteisoheptadecanoyl-phosphatidylserine decarboxylase, EC 4.1.1.65
   2 H+ + Dianteisoheptadecanoylphosphatidylserine -> Dianteisoheptadecanoylphosphatidylethanolamine + CO2  (cytosol)
   Genes: KAI4448154.1

68. Phosphatidylserine syntase (n-C18:0), EC 2.7.8.8
   L-Serine + CDP-1,2-dioctadecanoylglycerol -> CMP + 2 H+ + phosphatidylserine dioctadecanoyl  (cytosol)
   Genes: KAI4448155.1

69. Phosphatidylserine decarboxylase (n-C18:0), EC 4.1.1.65
   phosphatidylserine dioctadecanoyl + 2 H+ -> phosphatidylethanolamine dioctadecanoyl + CO2  (cytosol)
   Genes: KAI4448154.1

70. Phosphatidylserine syntase (n-C12:0), EC 2.7.8.8
   L-Serine + CDP-1,2-didodecanoylglycerol -> CMP + 2 H+ + phosphatidylserine didodecanoyl  (cytosol)
   Genes: KAI4448155.1

71. Phosphatidylserine decarboxylase (n-C12:0), EC 4.1.1.65
   phosphatidylserine didodecanoyl + 2 H+ -> phosphatidylethanolamine didodecanoyl + CO2  (cytosol)
   Genes: KAI4448154.1

72. isopentadecanoyl-CDPdiacylglycerol-serine O-phosphatidyltransferase, EC 2.7.8.8
   L-Serine + CDP-1,2-diisopentadecanoylglycerol -> CMP + 2 H+ + Diisopentadecanoylphosphatidylserine  (cytosol)
   Genes: KAI4448155.1

73. isopentadecanoyl-phosphatidylserine decarboxylase, EC 4.1.1.65
   Diisopentadecanoylphosphatidylserine + 2 H+ -> Diisopentadecanoylphosphatidylethanolamine + CO2  (cytosol)
   Genes: KAI4448154.1

74. isoheptadecanoyl-CDPdiacylglycerol-serine O-phosphatidyltransferase, EC 2.7.8.8
   CDP-1,2-diisoheptadecanoylglycerol + L-Serine -> Diisoheptadecanoylphosphatidylserine + CMP + 2 H+  (cytosol)
   Genes: KAI4448155.1

75. isoheptadecanoyl-phosphatidylserine decarboxylase, EC 4.1.1.65
   2 H+ + Diisoheptadecanoylphosphatidylserine -> Diisoheptadecanoylphosphatidylethanolamine + CO2  (cytosol)
   Genes: KAI4448154.1

76. Phosphatidylserine syntase (n-C18:1), EC 2.7.8.8
   L-Serine + CDP-1,2-dioctadec-11-enoylglycerol -> phosphatidylserine dioctadec-11-enoyl + CMP + 2 H+  (cytosol)
   Genes: KAI4448155.1

77. Phosphatidylserine decarboxylase (n-C18:1), EC 4.1.1.65
   2 H+ + phosphatidylserine dioctadec-11-enoyl -> phosphatidylethanolamine dioctadec-11-enoyl + CO2  (cytosol)
   Genes: KAI4448154.1

78. Phosphatidylserine syntase (n-C14:1), EC 2.7.8.8
   L-Serine + CDP-1,2-ditetradec-7-enoylglycerol -> CMP + 2 H+ + phosphatidylserine ditetradec-7-enoyl  (cytosol)
   Genes: KAI4448155.1

79. Phosphatidylserine decarboxylase (n-C14:1), EC 4.1.1.65
   phosphatidylserine ditetradec-7-enoyl + 2 H+ -> phosphatidylethanolamine ditetradec-7-enoyl + CO2  (cytosol)
   Genes: KAI4448154.1

80. Phosphatidylserine syntase (n-C16:0), EC 2.7.8.8
   L-Serine + CDP-1,2-dihexadecanoylglycerol -> CMP + 2 H+ + phosphatidylserine dihexadecanoyl  (cytosol)
   Genes: KAI4448155.1

81. Phosphatidylserine decarboxylase (n-C16:0), EC 4.1.1.65
   phosphatidylserine dihexadecanoyl + 2 H+ -> CO2 + phosphatidylethanolamine dihexadecanoyl  (cytosol)
   Genes: KAI4448154.1

82. apolipoprotein N-acyltransferase (phosphatidylethanolamine, periplasm)
   applipoprotein + phosphatidylethanolamine dihexadecanoyl <-> Lipoprotein + H+ + 2-Acyl-sn-glycero-3-phosphoethanolamine (n-C16:0)  (cytosol)
   Genes: KAI4449539.1 or KAI4445889.1 or KAI4449539.1 or KAI4445889.1

83. apolipoprotein N-acyltransferase (phosphatidylglycerol, periplasm)
   Phosphatidylglycerol dihexadecanoyl + applipoprotein <-> 2-Acyl-sn-glycero-3-phosphoglycerol hexadecanoyl + H+ + Lipoprotein  (cytosol)
   Genes: KAI4449539.1 or KAI4445889.1 or KAI4449539.1 or KAI4445889.1

84. Lysophospholipase L2 (2-acylglycerophosphoglycerol, n-C16:0), EC 3.1.1.5
   H2O + 2-Acyl-sn-glycero-3-phosphoglycerol hexadecanoyl <-> H+ + Palmitate + Glycerophosphoglycerol  (cytosol)
   Genes: KAI4445805.1 or KAI4448592.1 or KAI4450065.1 or KAI4448098.1

85. Lysophospholipase L1 (2-acylglycerophosphoglycerol, n-C16:0) (periplasm), EC 3.1.1.5
   1-Acyl-sn-glycero-3-phosphoglycerol hexadecanoyl + H2O <-> H+ + Palmitate + Glycerophosphoglycerol  (cytosol)
   Genes: KAI4445805.1 or KAI4448592.1 or KAI4450065.1 or KAI4448098.1

86. Lysophospholipase L1 (2-acylglycerophosphoethanolamine, n-C16:0) (periplasm), EC 3.1.1.5
   1-Acyl-sn-glycero-3-phosphoethanolamine hexadecanoyl + H2O <-> H+ + Palmitate + Glycerophosphoethanolamine  (cytosol)
   Genes: KAI4445805.1 or KAI4448592.1 or KAI4450065.1 or KAI4448098.1

87. Lysophospholipase L2 (2-acylglycerophosphoethanolamine, n-C18:1), EC 3.1.1.5
   2-Acyl-sn-glycero-3-phosphoethanolamine octadec-11-enoyl + H2O <-> H+ + Glycerophosphoethanolamine + octadecenoate  (cytosol)
   Genes: KAI4445805.1 or KAI4448592.1 or KAI4450065.1 or KAI4448098.1

88. Lysophospholipase L2 (2-acylglycerophosphoethanolamine, n-C14:0), EC 3.1.1.5
   2-Acyl-sn-glycero-3-phosphoethanolamine tetradecanoyl + H2O <-> Myristic acid + H+ + Glycerophosphoethanolamine  (cytosol)
   Genes: KAI4445805.1 or KAI4448592.1 or KAI4450065.1 or KAI4448098.1

89. Lysophospholipase L2 (2-acylglycerophosphoethanolamine, n-C18:0), EC 3.1.1.5
   2-Acyl-sn-glycero-3-phosphoethanolamine (n-C18:0) + H2O <-> H+ + Glycerophosphoethanolamine + ocdca  (cytosol)
   Genes: KAI4445805.1 or KAI4448592.1 or KAI4450065.1 or KAI4448098.1

90. Lysophospholipase L1 (2-acylglycerophosphoethanolamine, n-C14:0) (periplasm), EC 3.1.1.5
   1-Acyl-sn-glycero-3-phosphoethanolamine tetradecanoyl + H2O <-> H+ + Glycerophosphoethanolamine + Myristic acid  (cytosol)
   Genes: KAI4445805.1 or KAI4448592.1 or KAI4450065.1 or KAI4448098.1

91. Lysophospholipase L1 (2-acylglycerophosphoethanolamine, n-C12:0) (periplasm), EC 3.1.1.5
   1-Acyl-sn-glycero-3-phosphoethanolamine dodecanoyl + H2O <-> H+ + Glycerophosphoethanolamine + ddca  (cytosol)
   Genes: KAI4445805.1 or KAI4448592.1 or KAI4450065.1 or KAI4448098.1

92. Lysophospholipase L1 (2-acylglycerophosphoethanolamine, n-C14:1) (periplasm), EC 3.1.1.5
   1-Acyl-sn-glycero-3-phosphoethanolamine tetradec-7-enoyl + H2O <-> H+ + Glycerophosphoethanolamine + tetradecenoate  (cytosol)
   Genes: KAI4445805.1 or KAI4448592.1 or KAI4450065.1 or KAI4448098.1

93. Lysophospholipase L2 (2-acylglycerophosphoethanolamine, n-C16:1), EC 3.1.1.5
   2-Acyl-sn-glycero-3-phosphoethanolamine hexadec-9-enoyl + H2O <-> H+ + Glycerophosphoethanolamine + hexadecenoate  (cytosol)
   Genes: KAI4445805.1 or KAI4448592.1 or KAI4450065.1 or KAI4448098.1

94. Lysophospholipase L1 (2-acylglycerophosphoglycerol, n-C16:1) (periplasm), EC 3.1.1.5
   1-Acyl-sn-glycero-3-phosphoglycerol hexadec-9-enoyl + H2O <-> H+ + Glycerophosphoglycerol + hexadecenoate  (cytosol)
   Genes: KAI4445805.1 or KAI4448592.1 or KAI4450065.1 or KAI4448098.1

95. Glycerophosphodiester phosphodiesterase (Glycerophosphoglycerol), EC 3.1.4.46
   Glycerophosphoglycerol + H2O -> Glycerol + H+ + Glycerol-3-phosphate  (cytosol)
   Genes: KAI4445592.1 or KAI4452606.1 or KAI4449973.1 or KAI4448099.1 or KAI4445593.1 or KAI4452605.1

96. anteisoheptadecanoyl-CDPdiacylglycerol:sn-glycerol-3-phosphate 3-phosphatidyltransferase, EC 2.7.8.5
   Glycerol-3-phosphate + CDP-1,2-dianteisoheptadecanoylglycerol <-> Dianteisoheptadecanoylphosphatidylglycerophosphate + CMP  (cytosol)
   Genes: KAI4447129.1

97. Phosphatidylglycerol synthase (n-C14:0), EC 2.7.8.5
   Glycerol-3-phosphate + CDP-1,2-ditetradecanoylglycerol <-> Phosphatidylglycerophosphate ditetradecanoyl + CMP  (cytosol)
   Genes: KAI4447129.1

98. isoheptadecanoyl-CDPdiacylglycerol:sn-glycerol-3-phosphate 3-phosphatidyltransferase, EC 2.7.8.5
   Glycerol-3-phosphate + CDP-1,2-diisoheptadecanoylglycerol <-> Diisoheptadecanoylphosphatidylglycerophosphate + CMP  (cytosol)
   Genes: KAI4447129.1

99. glycerol-3-phosphate acyltransferase (C16:0), EC 2.3.1.15
   Palmitoyl-ACP + 2 H+ + Glycerol-3-phosphate -> ACP + 1-hexadecanoyl-sn-glycerol 3-phosphate  (cytosol)
   Genes: KAI4445655.1 or KAI4448008.1 or KAI4449407.1 or KAI4447426.1

100. Lysophospholipase L1 (2-acylglycerophosphotidate, n-C16:1) (periplasm), EC 3.1.1.5
   1-hexadec-9-enoyl-sn-glycerol 3-phosphate + H2O <-> 2 H+ + Glycerol-3-phosphate + hexadecenoate  (cytosol)
   Genes: KAI4445805.1 or KAI4448592.1 or KAI4450065.1 or KAI4448098.1

101. isotetradecanoyl-CDPdiacylglycerol:sn-glycerol-3-phosphate 3-phosphatidyltransferase, EC 2.7.8.5
   Glycerol-3-phosphate + CDP-1,2-diisotetradecanoylglycerol <-> Diisotetradecanoylphosphatidylglycerophosphate + CMP  (cytosol)
   Genes: KAI4447129.1

102. Lysophospholipase L1 (2-acylglycerophosphotidate, n-C14:0) (periplasm), EC 3.1.1.5
   H2O + 1-tetradecanoyl-sn-glycerol 3-phosphate <-> H+ + Glycerol-3-phosphate + Myristic acid  (cytosol)
   Genes: KAI4445805.1 or KAI4448592.1 or KAI4450065.1 or KAI4448098.1

103. Phosphatidylglycerol synthase (n-C12:0), EC 2.7.8.5
   Glycerol-3-phosphate + CDP-1,2-didodecanoylglycerol <-> Phosphatidylglycerophosphate didodecanoyl + CMP  (cytosol)
   Genes: KAI4447129.1

104. Phosphatidylglycerol synthase (n-C16:1), EC 2.7.8.5
   Glycerol-3-phosphate + CDP-1,2-dihexadec-9-enoylglycerol <-> Phosphatidylglycerophosphate dihexadec-9-enoyl + CMP  (cytosol)
   Genes: KAI4447129.1

105. Lysophospholipase L2 (2-acylglycerophosphoglycerol, n-C14:0), EC 3.1.1.5
   2-Acyl-sn-glycero-3-phosphoglycerol tetradecanoyl + H2O <-> H+ + Glycerophosphoglycerol + Myristic acid  (cytosol)
   Genes: KAI4445805.1 or KAI4448592.1 or KAI4450065.1 or KAI4448098.1

106. Lysophospholipase L2 (2-acylglycerophosphoglycerol, n-C12:0), EC 3.1.1.5
   2-Acyl-sn-glycero-3-phosphoglycerol dodecanoyl + H2O <-> H+ + ddca + Glycerophosphoglycerol  (cytosol)
   Genes: KAI4445805.1 or KAI4448592.1 or KAI4450065.1 or KAI4448098.1

107. Lysophospholipase L1 (2-acylglycerophosphoglycerol, n-C12:0) (periplasm), EC 3.1.1.5
   1-Acyl-sn-glycero-3-phosphoglycerol dodecanoyl + H2O <-> H+ + ddca + Glycerophosphoglycerol  (cytosol)
   Genes: KAI4445805.1 or KAI4448592.1 or KAI4450065.1 or KAI4448098.1

108. Lysophospholipase L1 (2-acylglycerophosphoglycerol, n-C18:0) (periplasm), EC 3.1.1.5
   1-Acyl-sn-glycero-3-phosphoglycerol octadecanoyl + H2O <-> H+ + ocdca + Glycerophosphoglycerol  (cytosol)
   Genes: KAI4445805.1 or KAI4448592.1 or KAI4450065.1 or KAI4448098.1

109. Lysophospholipase L2 (2-acylglycerophosphoglycerol, n-C18:0), EC 3.1.1.5
   2-Acyl-sn-glycero-3-phosphoglycerol octadecanoyl + H2O <-> H+ + ocdca + Glycerophosphoglycerol  (cytosol)
   Genes: KAI4445805.1 or KAI4448592.1 or KAI4450065.1 or KAI4448098.1

110. Lysophospholipase L1 (2-acylglycerophosphoglycerol, n-C14:1) (periplasm), EC 3.1.1.5
   1-Acyl-sn-glycero-3-phosphoglycerol tetradec-7-enoyl + H2O <-> H+ + Glycerophosphoglycerol + tetradecenoate  (cytosol)
   Genes: KAI4445805.1 or KAI4448592.1 or KAI4450065.1 or KAI4448098.1

111. Lysophospholipase L2 (2-acylglycerophosphoglycerol, n-C18:1), EC 3.1.1.5
   2-Acyl-sn-glycero-3-phosphoglycerol octadec-11-enoyl + H2O <-> H+ + Glycerophosphoglycerol + octadecenoate  (cytosol)
   Genes: KAI4445805.1 or KAI4448592.1 or KAI4450065.1 or KAI4448098.1

112. Lysophospholipase L1 (2-acylglycerophosphoglycerol, n-C14:0) (periplasm), EC 3.1.1.5
   1-Acyl-sn-glycero-3-phosphoglycerol tetradecanoyl + H2O <-> H+ + Glycerophosphoglycerol + Myristic acid  (cytosol)
   Genes: KAI4445805.1 or KAI4448592.1 or KAI4450065.1 or KAI4448098.1

113. Lysophospholipase L1 (2-acylglycerophosphoglycerol, n-C18:1) (periplasm), EC 3.1.1.5
   1-Acyl-sn-glycero-3-phosphoglycerol octadec-11-enoyl + H2O <-> H+ + Glycerophosphoglycerol + octadecenoate  (cytosol)
   Genes: KAI4445805.1 or KAI4448592.1 or KAI4450065.1 or KAI4448098.1

114. Lysophospholipase L2 (2-acylglycerophosphoglycerol, n-C16:1), EC 3.1.1.5
   2-Acyl-sn-glycero-3-phosphoglycerol hexadec-9-enoyl + H2O <-> H+ + Glycerophosphoglycerol + hexadecenoate  (cytosol)
   Genes: KAI4445805.1 or KAI4448592.1 or KAI4450065.1 or KAI4448098.1

115. fatty-acid--CoA ligase (hexadecenoate), peroxisomal
   ATP + CoA + hexadecenoate -> Hexadecenoyl-CoA + PPi + AMP  (cytosol)
   Genes: KAI4447425.1

116. fatty-acid--CoA ligase (octadecenoate)
   ATP + CoA + octadecenoate -> Octadecenoyl-CoA + PPi + AMP  (cytosol)
   Genes: KAI4447425.1

117. 1-tetradecanoyl-sn-glycerol 3-phosphate O-acyltransferase (n-C14:0), EC 2.3.1.51
   Myristoyl-ACP + 1-tetradecanoyl-sn-glycerol 3-phosphate + H+ -> ACP + 1,2-ditetradecanoyl-sn-glycerol 3-phosphate  (cytosol)
   Genes: KAI4447349.1 or KAI4451821.1

118. CDP-diacylglycerol synthetase (n-C14:0), EC 2.7.7.41
   CTP + 1,2-ditetradecanoyl-sn-glycerol 3-phosphate -> PPi + H+ + CDP-1,2-ditetradecanoylglycerol  (cytosol)
   Genes: KAI4448055.1